recon2 (opencobra/cobratoolbox): N-glycan synthesis
Organism: an organism or community that the file does not name
81 reactions and 24 genes.

reaction | equation | compartment | EC | gene rule | PMID
FT: farnesyltranstransferase (trans,trans,cis-geranylgeranyl diphosphate-generating) | 2-trans,6-trans-farnesyl diphosphate(3-) + isopentenyl diphosphate(3-) => diphosphate(3-) + 2-cis,6-trans,10-trans-geranylgeranyl diphosphate | cytosol | 2.5.1.- | - | -
GGT_U: geranylgeranyltransferase (uterus) | 6 H+ + 4 isopentenyl diphosphate(3-) + 2-cis,6-trans,10-trans-geranylgeranyl diphosphate => 2 Dehydrodolichol diphosphate, human uterine homolog + 3 diphosphate(3-) | cytosol | - | - | -
DEDOLP1_U: dehydrodolichol diphosphate phosphatase (uterus) | Dehydrodolichol diphosphate, human uterine homolog + H2O => dehydrodolichol phosphate + 2 H+ + phosphate | cytosol | - | - | -
DEDOLP2_U: dehydrodolichol phosphate phosphatase (uterus) | dehydrodolichol phosphate + H2O => dehydrodolichol + 2 H+ + phosphate | cytosol | - | - | -
DEDOLR_U: dehydrodolichol reductase (uterus) | dehydrodolichol + H+ + NADPH(4-) => dolichol + NADP(3-) | cytosol | - | - | -
DOLK_U: Dolichol kinase, human (uterus) | CTP(4-) + dolichol => CDP(3-) + dolichyl phosphate(2-) + H+ | cytosol | - | - | -
DOLPMT_U: Dolichyl-phosphate D-mannosyltransferase (uterus) | dolichyl phosphate(2-) + GDP-alpha-D-mannose(2-) + H+ => dolichyl D-mannosyl phosphate + GDP(3-) | cytosol | - | - | -
DOLMANP_Lter: dolichol-phosphate mannose flippase (liver) | dolichyl D-mannosyl phosphate [cytosol] => dolichyl D-mannosyl phosphate [endoplasmic reticulum] | several | - | - | -
DOLPMT1_Uer: dolichyl-phosphate-mannose-glycolipid alpha-mannosyltransferase (uterus) | dolichyl D-mannosyl phosphate + (alpha-D-mannosyl)(4)-beta-D-mannosyldiacetylchitobiosyldiphosphodolichol => dolichyl phosphate(2-) + 2 H+ + (alpha-D-mannosyl)(5)-beta-D-mannosyldiacetylchitobiosyldiphosphodolichol | endoplasmic reticulum | - | - | -
DOLPH_Uer: Dolichol-phosphate phosphohydrolase, human (uterus) | dolichyl phosphate(2-) + H2O => dolichol + phosphate | endoplasmic reticulum | - | - | -
DOLICHOL_Uter: dolichol diffusion, human (uterus) | dolichol [endoplasmic reticulum] <=> dolichol [cytosol] | several | - | - | -
DOLP_Uter: dolichol phosphate flippase (uterus) | dolichyl phosphate(2-) [endoplasmic reticulum] => dolichyl phosphate(2-) [cytosol] | several | - | - | -
GLCNACPT_U: UDP-GlcNAc:dolichol-phosphate GlcNAc phosphotransferase (uterus) | dolichyl phosphate(2-) + 2 H+ + UDP-N-acetyl-alpha-D-glucosamine(2-) => N-acetyl-D-glucosaminyldiphosphodolichol + UMP(2-) | cytosol | - | - | -
GLCNACT_U: UDP-GlcNAc:N-acetyl-D-glucosaminyl diphosphodolichol N-acetyl-D-glucosaminyltransferase (uterus) | N-acetyl-D-glucosaminyldiphosphodolichol + UDP-N-acetyl-alpha-D-glucosamine(2-) => N,N'-diacetylchitobiosyldiphosphodolichol + H+ + UDP(3-) | cytosol | - | - | -
BDMT_U: GDPmannose:chitobiosyldiphosphodolichol beta-D-mannosyltransferase (uterus) | N,N'-diacetylchitobiosyldiphosphodolichol + GDP-alpha-D-mannose(2-) => GDP(3-) + H+ + beta-D-mannosyldiacetylchitobiosyldiphosphodolichol | cytosol | - | - | -
G13MT_U: Glycolipid 1,3-alpha-D-mannosyltransferase (uterus) | GDP-alpha-D-mannose(2-) + beta-D-mannosyldiacetylchitobiosyldiphosphodolichol => GDP(3-) + H+ + alpha-D-mannosyl-beta-D-mannosyldiacetylchitobiosyldiphosphodolichol | cytosol | - | - | -
G16MT_U: Glycolipid 1,6-alpha-D-mannosyltransferase (uterus) | GDP-alpha-D-mannose(2-) + alpha-D-mannosyl-beta-D-mannosyldiacetylchitobiosyldiphosphodolichol => GDP(3-) + H+ + (alpha-D-mannosyl)2-beta-D-mannosyldiacetylchitobiosyldiphosphodolichol | cytosol | - | - | -
G12MT1_U: Glycolipid 1,2-alpha-D-mannosyltransferase (uterus) | GDP-alpha-D-mannose(2-) + (alpha-D-mannosyl)2-beta-D-mannosyldiacetylchitobiosyldiphosphodolichol => GDP(3-) + H+ + (alpha-D-mannosyl)(3)-beta-D-mannosyldiacetylchitobiosyldiphosphodolichol | cytosol | - | - | -
G12MT2_U: Glycolipid 1,2-alpha-D-mannosyltransferase (uterus) | GDP-alpha-D-mannose(2-) + (alpha-D-mannosyl)(3)-beta-D-mannosyldiacetylchitobiosyldiphosphodolichol => GDP(3-) + H+ + (alpha-D-mannosyl)(4)-beta-D-mannosyldiacetylchitobiosyldiphosphodolichol | cytosol | - | - | -
M4MPDOL_Uter: m4mpdol flippase | (alpha-D-mannosyl)(4)-beta-D-mannosyldiacetylchitobiosyldiphosphodolichol [cytosol] => (alpha-D-mannosyl)(4)-beta-D-mannosyldiacetylchitobiosyldiphosphodolichol [endoplasmic reticulum] | several | - | - | -
UDPDOLPT_U: UDPglucose:dolichyl-phosphate beta-D-glucosyltransferase (uterus) | dolichyl phosphate(2-) + H+ + UDP-D-glucose(2-) => dolichyl beta-D-glucosyl phosphate + UDP(3-) | cytosol | - | - | -
DOLGLCP_Lter: Dolichyl beta-D-glucosyl phosphate flippase (liver) | dolichyl beta-D-glucosyl phosphate [cytosol] => dolichyl beta-D-glucosyl phosphate [endoplasmic reticulum] | several | - | - | -
DOLGPP_Uer: Dolichyl-beta-D-glucosyl-phosphate dolichylphosphohydrolase (uterus) | dolichyl beta-D-glucosyl phosphate + H2O => dolichyl phosphate(2-) + D-glucopyranose + 2 H+ | endoplasmic reticulum | - | - | -
DOLPGT1_Ler: dolichyl-phosphate-glucose-glycolipid alpha-glucosyltransferase (liver) | dolichyl beta-D-glucosyl phosphate + (alpha-D-mannosyl)(8)-beta-D-mannosyldiacetylchitobiosyldiphosphodolichol => dolichyl phosphate(2-) + alpha-D-Glucosyl-(alpha-D-mannosyl)8-beta-D-mannosyl-diacetylchitobiosyldiphosphodolichol, human liver homolog + 2 H+ | endoplasmic reticulum | - | HGNC:23157 | -
DOLPGT2_Ler: dolichyl-phosphate-glucose-glycolipid alpha-glucosyltransferase (liver) | dolichyl beta-D-glucosyl phosphate + alpha-D-Glucosyl-(alpha-D-mannosyl)8-beta-D-mannosyl-diacetylchitobiosyldiphosphodolichol, human liver homolog => dolichyl phosphate(2-) + (alpha-D-Glucosyl)2-(alpha-D-mannosyl)8-beta-D-mannosyl-diacetylchitobiosyldiphosphodolichol, human liver homolog + 2 H+ | endoplasmic reticulum | - | HGNC:23161 | -
DOLPGT3_Ler: dolichyl-phosphate-glucose-glycolipid alpha-glucosyltransferase (liver) | dolichyl beta-D-glucosyl phosphate + (alpha-D-Glucosyl)2-(alpha-D-mannosyl)8-beta-D-mannosyl-diacetylchitobiosyldiphosphodolichol, human liver homolog => dolichyl phosphate(2-) + (alpha-D-Glucosyl)3-(alpha-D-mannosyl)8-beta-D-mannosyl-diacetylchitobiosyldiphosphodolichol, human liver homolog + 2 H+ | endoplasmic reticulum | - | HGNC:23162 | -
DOLPGT1_Uer: dolichyl-phosphate-glucose-glycolipid alpha-glucosyltransferase (uterus) | dolichyl beta-D-glucosyl phosphate + (alpha-D-mannosyl)(8)-beta-D-mannosyldiacetylchitobiosyldiphosphodolichol => dolichyl phosphate(2-) + alpha-D-Glucosyl-(alpha-D-mannosyl)8-beta-D-mannosyl-diacetylchitobiosyldiphosphodolichol + 2 H+ | endoplasmic reticulum | - | - | -
DOLPGT2_Uer: dolichyl-phosphate-glucose-glycolipid alpha-glucosyltransferase (uterus) | dolichyl beta-D-glucosyl phosphate + alpha-D-Glucosyl-(alpha-D-mannosyl)8-beta-D-mannosyl-diacetylchitobiosyldiphosphodolichol => dolichyl phosphate(2-) + (alpha-D-Glucosyl)2-(alpha-D-mannosyl)8-beta-D-mannosyl-diacetylchitobiosyldiphosphodolichol + 2 H+ | endoplasmic reticulum | - | - | -
DOLPGT3_Uer: dolichyl-phosphate-glucose-glycolipid alpha-glucosyltransferase (uterus) | dolichyl beta-D-glucosyl phosphate + (alpha-D-Glucosyl)2-(alpha-D-mannosyl)8-beta-D-mannosyl-diacetylchitobiosyldiphosphodolichol => dolichyl phosphate(2-) + (alpha-D-Glucosyl)3-(alpha-D-mannosyl)8-beta-D-mannosyl-diacetylchitobiosyldiphosphodolichol + 2 H+ | endoplasmic reticulum | - | - | -
DOLASNT_Uer: Dolichyl-diphosphooligosaccharide:protein-L-asparagine oligopolysaccharidotransferase (uterus) | protein-linked asparagine residue (N-glycosylation site) + (alpha-D-Glucosyl)3-(alpha-D-mannosyl)8-beta-D-mannosyl-diacetylchitobiosyldiphosphodolichol => dolichyl diphosphate + (alpha-D-Glucosyl)3-(alpha-D-mannosyl)8-beta-D-mannosyl-diacetylchitobiosyl-L-asparagine (protein) | endoplasmic reticulum | - | - | -
DOLDPP_Uer: Dolichyl-diphosphate phosphohydrolase, human (uterus) | dolichyl diphosphate + H2O => dolichyl phosphate(2-) + 4 H+ + phosphate | endoplasmic reticulum | - | - | -
MG1er: mannosyl-oligosaccharide glucosidase, endoplasmic reticulum | (alpha-D-Glucosyl)3-(alpha-D-mannosyl)8-beta-D-mannosyl-diacetylchitobiosyl-L-asparagine (protein) + H2O => (alpha-D-Glucosyl)2-(alpha-D-mannosyl)8-beta-D-mannosyl-diacetylchitobiosyl-L-asparagine (protein) + D-glucopyranose | endoplasmic reticulum | - | HGNC:24862 | -
MG2er: mannosyl-oligosaccharide glucosidase, endoplasmic reticulum | (alpha-D-Glucosyl)2-(alpha-D-mannosyl)8-beta-D-mannosyl-diacetylchitobiosyl-L-asparagine (protein) + H2O => (alpha-D-Glucosyl)-(alpha-D-mannosyl)8-beta-D-mannosyl-diacetylchitobiosyl-L-asparagine (protein) + D-glucopyranose | endoplasmic reticulum | - | HGNC:4138 and HGNC:941 | -
MAN1_7Ber: mannosidase I, endoplasmic reticulum (g1m7masnB-producing) | (alpha-D-Glucosyl)-(alpha-D-mannosyl)8-beta-D-mannosyl-diacetylchitobiosyl-L-asparagine (protein) + H2O => glucosyl-(alpha-D-mannosyl)7-beta-D-mannosyl-diacetylchitobiosyl-L-asparagine, isoform B (protein) + D-mannose | endoplasmic reticulum | - | HGNC:6823 | -
MAN2_6B1er: mannosidase II, endoplasmic reticulum (g1m6masnB1-producing) | glucosyl-(alpha-D-mannosyl)7-beta-D-mannosyl-diacetylchitobiosyl-L-asparagine, isoform B (protein) + H2O => glucosyl-(alpha-D-mannosyl)6-beta-D-mannosyl-diacetylchitobiosyl-L-asparagine (protein) + D-mannose | endoplasmic reticulum | - | - | -
G1M6MASNB1terg: g1m6masnB1 endoplasmic reticulum to Golgi transport | glucosyl-(alpha-D-mannosyl)6-beta-D-mannosyl-diacetylchitobiosyl-L-asparagine (protein) [endoplasmic reticulum] => glucosyl-(alpha-D-mannosyl)6-beta-D-mannosyl-diacetylchitobiosyl-L-asparagine (protein) [Golgi apparatus] | several | - | - | -
ENMAN6g: Endomannosidase (m5masnB1-producing), Golgi apparatus | glucosyl-(alpha-D-mannosyl)6-beta-D-mannosyl-diacetylchitobiosyl-L-asparagine (protein) + H2O => alpha-D-glucosyl-(1->3)-beta-D-mannose + (alpha-D-mannosyl)5-beta-D-mannosyl-diacetylchitobiosyl-L-asparagine (protein) | Golgi apparatus | - | - | -
MM5bg: mannosyl-oligosaccharide 1,2-alpha-mannosidase, Golgi apparatus | H2O + (alpha-D-mannosyl)5-beta-D-mannosyl-diacetylchitobiosyl-L-asparagine (protein) => (alpha-D-mannosyl)4-beta-D-mannosyl-diacetylchitobiosyl-L-asparagine (protein) + D-mannose | Golgi apparatus | - | HGNC:19080 or HGNC:6821 or HGNC:6822 | -
M13N2Tg: alpha-1,3-mannosyl-glycoprotein 2-beta-N-acetylglucosaminyltransferase | (alpha-D-mannosyl)4-beta-D-mannosyl-diacetylchitobiosyl-L-asparagine (protein) + UDP-N-acetyl-alpha-D-glucosamine(2-) => H+ + (N-acetyl-D-glucosaminyl-(alpha-D-mannosyl)4-beta-D-mannosyl-diacetylchitobiosyl)-L-asparagine (protein) + UDP(3-) | Golgi apparatus | - | HGNC:7044 | -
M1316Mg: mannosyl-oligosaccharide 1,3-1,6-alpha-mannosidase | 2 H2O + (N-acetyl-D-glucosaminyl-(alpha-D-mannosyl)4-beta-D-mannosyl-diacetylchitobiosyl)-L-asparagine (protein) => 2 D-mannose + (N-acetyl-D-glucosaminyl-(alpha-D-mannosyl)2-beta-D-mannosyl-diacetylchitobiosyl)-L-asparagine (protein) | Golgi apparatus | - | HGNC:6824 or HGNC:6825 | -
M16NTg: alpha-1,6-mannosyl-glycoprotein 2-beta-N-acetylglucosaminyltransferase | (N-acetyl-D-glucosaminyl-(alpha-D-mannosyl)2-beta-D-mannosyl-diacetylchitobiosyl)-L-asparagine (protein) + UDP-N-acetyl-alpha-D-glucosamine(2-) => H+ + ((N-acetyl-D-glucosaminyl)2-(alpha-D-mannosyl)2-beta-D-mannosyl-diacetylchitobiosyl)-L-asparagine (protein) + UDP(3-) | Golgi apparatus | - | HGNC:7045 | -
F6Tg: glycoprotein 6-alpha-L-fucosyltransferase | GDP-L-fucose(2-) + H2O + ((N-acetyl-D-glucosaminyl)2-(alpha-D-mannosyl)2-beta-D-mannosyl-diacetylchitobiosyl)-L-asparagine (protein) => N(4)-{N-acetyl-beta-D-glucosaminyl-(1->2)-alpha-D-mannosyl-(1->3)-[N-acetyl-beta-D-glucosaminyl-(1->2)-alpha-D-mannosyl-(1->6)]-beta-D-mannosyl-(1->4)-N-acetyl-beta-D-glucosaminyl-(1->4)-[alpha-L-fucosyl-(1->6)]-N-acetyl-beta-D-glucosaminyl}-L-asparagine + GDP(3-) + H+ | Golgi apparatus | - | HGNC:4019 | -
G14Tg: beta-N-acetylglucosaminylglycopeptide beta-1,4-galactosyltransferase | N(4)-{N-acetyl-beta-D-glucosaminyl-(1->2)-alpha-D-mannosyl-(1->3)-[N-acetyl-beta-D-glucosaminyl-(1->2)-alpha-D-mannosyl-(1->6)]-beta-D-mannosyl-(1->4)-N-acetyl-beta-D-glucosaminyl-(1->4)-[alpha-L-fucosyl-(1->6)]-N-acetyl-beta-D-glucosaminyl}-L-asparagine + 2 UDP-D-galactose(2-) => H2O + 2 H+ + {[galactosyl-(1,4)-N-Acetyl-glucosaminyl-(1,2)-mannosyl-(1,3)-],[N-acetyl-glucosaminyl-(1,2)-mannosyl-(1,6)-]mannosyl-(1,4)-N-acetyl-glucosaminyl-(1,4)-[fucosyl-(1,6)]-N-acetyl-glucosaminyl}asparagine + 2 UDP(3-) | Golgi apparatus | - | HGNC:924 or HGNC:925 or HGNC:926 or HGNC:928 | -
S26Tg: beta-galactoside alpha-2,6-sialyltransferase | 2 CMP-N-acetyl-beta-neuraminate(2-) + {[galactosyl-(1,4)-N-Acetyl-glucosaminyl-(1,2)-mannosyl-(1,3)-],[N-acetyl-glucosaminyl-(1,2)-mannosyl-(1,6)-]mannosyl-(1,4)-N-acetyl-glucosaminyl-(1,4)-[fucosyl-(1,6)]-N-acetyl-glucosaminyl}asparagine => 2 CMP(2-) + 2 H+ + PA6 | Golgi apparatus | - | HGNC:10860 | -
M13N4Tg: alpha-1,3-mannosyl-glycoprotein 4-beta-N-acetylglucosaminyltransferase | ((N-acetyl-D-glucosaminyl)2-(alpha-D-mannosyl)2-beta-D-mannosyl-diacetylchitobiosyl)-L-asparagine (protein) + UDP-N-acetyl-alpha-D-glucosamine(2-) => H+ + ((N-acetyl-D-glucosaminyl)3-(alpha-D-mannosyl)2-beta-D-mannosyl-diacetylchitobiosyl)-L-asparagine (protein) + UDP(3-) | Golgi apparatus | - | HGNC:7047 or HGNC:7048 | -
M16N6Tg: alpha-1,6-mannosyl-glycoprotein 6-beta-N-acetylglucosaminyltransferase | ((N-acetyl-D-glucosaminyl)3-(alpha-D-mannosyl)2-beta-D-mannosyl-diacetylchitobiosyl)-L-asparagine (protein) + UDP-N-acetyl-alpha-D-glucosamine(2-) => H+ + ((N-acetyl-D-glucosaminyl)4-(alpha-D-mannosyl)2-beta-D-mannosyl-diacetylchitobiosyl)-L-asparagine (protein) + UDP(3-) | Golgi apparatus | - | HGNC:7049 | -
M16N4Tg: alpha-1,6-mannosyl-glycoprotein 4-beta-N-acetylglucosaminyltransferase | ((N-acetyl-D-glucosaminyl)4-(alpha-D-mannosyl)2-beta-D-mannosyl-diacetylchitobiosyl)-L-asparagine (protein) + UDP-N-acetyl-alpha-D-glucosamine(2-) => H+ + ((N-acetyl-D-glucosaminyl)5-(alpha-D-mannosyl)2-beta-D-mannosyl-diacetylchitobiosyl)-L-asparagine (protein) + UDP(3-) | Golgi apparatus | - | - | -
M14NTg: beta-1,4-mannosyl-glycoprotein 4-beta-N-acetylglucosaminyltransferase | ((N-acetyl-D-glucosaminyl)2-(alpha-D-mannosyl)2-beta-D-mannosyl-diacetylchitobiosyl)-L-asparagine (protein) + UDP-N-acetyl-alpha-D-glucosamine(2-) => H+ + N-Acetyl-beta-D-glucosaminyl-1,2-alpha-D-mannosyl-1,3-(N-acetyl-beta-D-glucosaminyl-1,2-alpha-D-mannosyl-1,6)-(N-acetyl-beta-D-glucosaminyl-1,4)-beta-D-mannosyl-1,4-N-acetyl-beta-D-glucosaminyl-R + UDP(3-) | Golgi apparatus | - | HGNC:7046 | -
G1M7MASNBterg: g1m7masnC endoplasmic reticulum to Golgi transport | glucosyl-(alpha-D-mannosyl)7-beta-D-mannosyl-diacetylchitobiosyl-L-asparagine, isoform B (protein) [endoplasmic reticulum] => glucosyl-(alpha-D-mannosyl)7-beta-D-mannosyl-diacetylchitobiosyl-L-asparagine, isoform B (protein) [Golgi apparatus] | several | - | - | -
ENMAN5g: Endomannosidase (m6masnB2-producing), Golgi apparatus | glucosyl-(alpha-D-mannosyl)7-beta-D-mannosyl-diacetylchitobiosyl-L-asparagine, isoform B (protein) + H2O => alpha-D-glucosyl-(1->3)-beta-D-mannose + (alpha-D-mannosyl)6-beta-D-mannosyl-diacetylchitobiosyl-L-asparagine (protein) | Golgi apparatus | - | - | -
MM6B1bg: mannosyl-oligosaccharide 1,2-alpha-mannosidase, Golgi apparatus | H2O + (alpha-D-mannosyl)6-beta-D-mannosyl-diacetylchitobiosyl-L-asparagine (protein) => (alpha-D-mannosyl)5-beta-D-mannosyl-diacetylchitobiosyl-L-asparagine (protein) + D-mannose | Golgi apparatus | - | HGNC:19080 or HGNC:6821 or HGNC:6822 | -
MM6B2g: mannosyl-oligosaccharide 1,2-alpha-mannosidase, Golgi apparatus | H2O + (alpha-D-mannosyl)6-beta-D-mannosyl-diacetylchitobiosyl-L-asparagine (protein) => (alpha-D-mannosyl)5-beta-D-mannosyl-diacetylchitobiosyl-L-asparagine (protein) + D-mannose | Golgi apparatus | - | HGNC:19080 or HGNC:6821 or HGNC:6822 | -
MM5cg: mannosyl-oligosaccharide 1,2-alpha-mannosidase, Golgi apparatus | H2O + (alpha-D-mannosyl)5-beta-D-mannosyl-diacetylchitobiosyl-L-asparagine (protein) => (alpha-D-mannosyl)4-beta-D-mannosyl-diacetylchitobiosyl-L-asparagine (protein) + D-mannose | Golgi apparatus | - | HGNC:19080 or HGNC:6821 or HGNC:6822 | -
MAN2_7Cer: mannosidase II, endoplasmic reticulum (g1m7masnC-producing) | (alpha-D-Glucosyl)-(alpha-D-mannosyl)8-beta-D-mannosyl-diacetylchitobiosyl-L-asparagine (protein) + H2O => glucosyl-(alpha-D-mannosyl)7-beta-D-mannosyl-diacetylchitobiosyl-L-asparagine, isoform C (protein) + D-mannose | endoplasmic reticulum | - | - | -
MAN1_6B1er: mannosidase I, endoplasmic reticulum (g1m6masnB1-producing) | glucosyl-(alpha-D-mannosyl)7-beta-D-mannosyl-diacetylchitobiosyl-L-asparagine, isoform C (protein) + H2O => glucosyl-(alpha-D-mannosyl)6-beta-D-mannosyl-diacetylchitobiosyl-L-asparagine (protein) + D-mannose | endoplasmic reticulum | - | HGNC:6823 | -
G1M7MASNCterg: g1m7masnC endoplasmic reticulum to Golgi transport | glucosyl-(alpha-D-mannosyl)7-beta-D-mannosyl-diacetylchitobiosyl-L-asparagine, isoform C (protein) [endoplasmic reticulum] => glucosyl-(alpha-D-mannosyl)7-beta-D-mannosyl-diacetylchitobiosyl-L-asparagine, isoform C (protein) [Golgi apparatus] | several | - | - | -
ENMAN4g: Endomannosidase (m6masnC-producing), Golgi apparatus | glucosyl-(alpha-D-mannosyl)7-beta-D-mannosyl-diacetylchitobiosyl-L-asparagine, isoform C (protein) + H2O => alpha-D-glucosyl-(1->3)-beta-D-mannose + (alpha-D-mannosyl)6-beta-D-mannosyl-diacetylchitobiosyl-L-asparagine (protein) | Golgi apparatus | - | - | -
MM6bg: mannosyl-oligosaccharide 1,2-alpha-mannosidase, Golgi apparatus | H2O + (alpha-D-mannosyl)6-beta-D-mannosyl-diacetylchitobiosyl-L-asparagine (protein) => (alpha-D-mannosyl)5-beta-D-mannosyl-diacetylchitobiosyl-L-asparagine (protein) + D-mannose | Golgi apparatus | - | HGNC:19080 or HGNC:6821 or HGNC:6822 | -
MM5ag: mannosyl-oligosaccharide 1,2-alpha-mannosidase, Golgi apparatus | H2O + (alpha-D-mannosyl)5-beta-D-mannosyl-diacetylchitobiosyl-L-asparagine (protein) => (alpha-D-mannosyl)4-beta-D-mannosyl-diacetylchitobiosyl-L-asparagine (protein) + D-mannose | Golgi apparatus | - | HGNC:19080 or HGNC:6821 or HGNC:6822 | -
MG3er: mannosyl-oligosaccharide glucosidase, endoplasmic reticulum | (alpha-D-Glucosyl)-(alpha-D-mannosyl)8-beta-D-mannosyl-diacetylchitobiosyl-L-asparagine (protein) + H2O => D-glucopyranose + (alpha-D-mannosyl)8-beta-D-mannosyl-diacetylchitobiosyl-L-asparagine (protein) | endoplasmic reticulum | - | HGNC:4138 and HGNC:941 | -
MM8Ber: mannosyl-oligosaccharide 1,2-alpha-mannosidase, endoplasmic reticulum | H2O + (alpha-D-mannosyl)8-beta-D-mannosyl-diacetylchitobiosyl-L-asparagine (protein) => (alpha-D-mannosyl)7-beta-D-mannosyl-diacetylchitobiosyl-L-asparagine, isoform B (protein) + D-mannose | endoplasmic reticulum | - | HGNC:6823 | -
M7MASNBterg: m7masnB transport from endoplasmic reticulum to Golgi apparatus | (alpha-D-mannosyl)7-beta-D-mannosyl-diacetylchitobiosyl-L-asparagine, isoform B (protein) [endoplasmic reticulum] => (alpha-D-mannosyl)7-beta-D-mannosyl-diacetylchitobiosyl-L-asparagine, isoform B (protein) [Golgi apparatus] | several | - | - | -
MM7B1g: mannosyl-oligosaccharide 1,2-alpha-mannosidase, Golgi apparatus | H2O + (alpha-D-mannosyl)7-beta-D-mannosyl-diacetylchitobiosyl-L-asparagine, isoform B (protein) => (alpha-D-mannosyl)6-beta-D-mannosyl-diacetylchitobiosyl-L-asparagine (protein) + D-mannose | Golgi apparatus | - | HGNC:19080 or HGNC:6821 or HGNC:6822 | -
MM6B1ag: mannosyl-oligosaccharide 1,2-alpha-mannosidase, Golgi apparatus | H2O + (alpha-D-mannosyl)6-beta-D-mannosyl-diacetylchitobiosyl-L-asparagine (protein) => (alpha-D-mannosyl)5-beta-D-mannosyl-diacetylchitobiosyl-L-asparagine (protein) + D-mannose | Golgi apparatus | - | HGNC:19080 or HGNC:6821 or HGNC:6822 | -
MM7B2g: mannosyl-oligosaccharide 1,2-alpha-mannosidase, Golgi apparatus | H2O + (alpha-D-mannosyl)7-beta-D-mannosyl-diacetylchitobiosyl-L-asparagine, isoform B (protein) => (alpha-D-mannosyl)6-beta-D-mannosyl-diacetylchitobiosyl-L-asparagine (protein) + D-mannose | Golgi apparatus | - | HGNC:19080 or HGNC:6821 or HGNC:6822 | -
M8MASNterg: m8masn transport from ER to Golgi apparatus | (alpha-D-mannosyl)8-beta-D-mannosyl-diacetylchitobiosyl-L-asparagine (protein) [endoplasmic reticulum] => (alpha-D-mannosyl)8-beta-D-mannosyl-diacetylchitobiosyl-L-asparagine (protein) [Golgi apparatus] | several | - | - | -
MM8Ag: mannosyl-oligosaccharide 1,2-alpha-mannosidase, Golgi apparatus | H2O + (alpha-D-mannosyl)8-beta-D-mannosyl-diacetylchitobiosyl-L-asparagine (protein) => (alpha-D-mannosyl)7-beta-D-mannosyl-diacetylchitobiosyl-L-asparagine, isoform A (protein) + D-mannose | Golgi apparatus | - | HGNC:19080 or HGNC:6821 or HGNC:6822 | -
MM7Ag: mannosyl-oligosaccharide 1,2-alpha-mannosidase, Golgi apparatus | H2O + (alpha-D-mannosyl)7-beta-D-mannosyl-diacetylchitobiosyl-L-asparagine, isoform A (protein) => (alpha-D-mannosyl)6-beta-D-mannosyl-diacetylchitobiosyl-L-asparagine (protein) + D-mannose | Golgi apparatus | - | HGNC:19080 | -
MM6ag: mannosyl-oligosaccharide 1,2-alpha-mannosidase, Golgi apparatus | H2O + (alpha-D-mannosyl)6-beta-D-mannosyl-diacetylchitobiosyl-L-asparagine (protein) => (alpha-D-mannosyl)5-beta-D-mannosyl-diacetylchitobiosyl-L-asparagine (protein) + D-mannose | Golgi apparatus | - | HGNC:19080 | -
MM7Cag: mannosyl-oligosaccharide 1,2-alpha-mannosidase, Golgi apparatus | H2O + (alpha-D-mannosyl)7-beta-D-mannosyl-diacetylchitobiosyl-L-asparagine, isoform A (protein) => (alpha-D-mannosyl)6-beta-D-mannosyl-diacetylchitobiosyl-L-asparagine (protein) + D-mannose | Golgi apparatus | - | HGNC:19080 or HGNC:6821 or HGNC:6822 | -
MM8Cg: mannosyl-oligosaccharide 1,2-alpha-mannosidase, Golgi apparatus | H2O + (alpha-D-mannosyl)8-beta-D-mannosyl-diacetylchitobiosyl-L-asparagine (protein) => (alpha-D-mannosyl)7-beta-D-mannosyl-diacetylchitobiosyl-L-asparagine, isoform C (protein) + D-mannose | Golgi apparatus | - | HGNC:19080 or HGNC:6821 or HGNC:6822 | -
MM7Cbg: mannosyl-oligosaccharide 1,2-alpha-mannosidase, Golgi apparatus | H2O + (alpha-D-mannosyl)7-beta-D-mannosyl-diacetylchitobiosyl-L-asparagine, isoform C (protein) => (alpha-D-mannosyl)6-beta-D-mannosyl-diacetylchitobiosyl-L-asparagine (protein) + D-mannose | Golgi apparatus | - | HGNC:19080 or HGNC:6821 or HGNC:6822 | -
G1M8MASNterg: g1m8masn transport from endoplasmic reticulum to Golgi apparatus | (alpha-D-Glucosyl)-(alpha-D-mannosyl)8-beta-D-mannosyl-diacetylchitobiosyl-L-asparagine (protein) [endoplasmic reticulum] => (alpha-D-Glucosyl)-(alpha-D-mannosyl)8-beta-D-mannosyl-diacetylchitobiosyl-L-asparagine (protein) [Golgi apparatus] | several | - | - | -
ENMAN1g: Endomannosidase (glc1man-producing), Golgi apparatus | (alpha-D-Glucosyl)-(alpha-D-mannosyl)8-beta-D-mannosyl-diacetylchitobiosyl-L-asparagine (protein) + H2O => alpha-D-glucosyl-(1->3)-beta-D-mannose + (alpha-D-mannosyl)7-beta-D-mannosyl-diacetylchitobiosyl-L-asparagine, isoform A (protein) | Golgi apparatus | - | - | -
G2M8MASNterg: g2m8masn transport from endoplasmic reticulum to Golgi apparatus | (alpha-D-Glucosyl)2-(alpha-D-mannosyl)8-beta-D-mannosyl-diacetylchitobiosyl-L-asparagine (protein) [endoplasmic reticulum] => (alpha-D-Glucosyl)2-(alpha-D-mannosyl)8-beta-D-mannosyl-diacetylchitobiosyl-L-asparagine (protein) [Golgi apparatus] | several | - | - | -
ENMAN2g: Endomannosidase (glc2man-producing), Golgi apparatus | (alpha-D-Glucosyl)2-(alpha-D-mannosyl)8-beta-D-mannosyl-diacetylchitobiosyl-L-asparagine (protein) + H2O => (2)[glucose-1,3]-mannose oligosaccharide + (alpha-D-mannosyl)7-beta-D-mannosyl-diacetylchitobiosyl-L-asparagine, isoform A (protein) | Golgi apparatus | - | - | -
G3M8MASNterg: g3m8masn transport from endoplasmic reticulum to Golgi apparatus | (alpha-D-Glucosyl)3-(alpha-D-mannosyl)8-beta-D-mannosyl-diacetylchitobiosyl-L-asparagine (protein) [endoplasmic reticulum] => (alpha-D-Glucosyl)3-(alpha-D-mannosyl)8-beta-D-mannosyl-diacetylchitobiosyl-L-asparagine (protein) [Golgi apparatus] | several | - | - | -
ENMAN3g: Endomannosidase (glc3man-producing), Golgi apparatus | (alpha-D-Glucosyl)3-(alpha-D-mannosyl)8-beta-D-mannosyl-diacetylchitobiosyl-L-asparagine (protein) + H2O => glucose-1,2-(2)[glucose-1,3]-mannose oligosaccharide + (alpha-D-mannosyl)7-beta-D-mannosyl-diacetylchitobiosyl-L-asparagine, isoform A (protein) | Golgi apparatus | - | - | -
DOLPMT2_Uer: dolichyl-phosphate-mannose-glycolipid alpha-mannosyltransferase (uterus) | dolichyl D-mannosyl phosphate + (alpha-D-mannosyl)(5)-beta-D-mannosyldiacetylchitobiosyldiphosphodolichol => dolichyl phosphate(2-) + 2 H+ + (alpha-D-mannosyl)(6)-beta-D-mannosyldiacetylchitobiosyldiphosphodolichol | endoplasmic reticulum | - | - | -
DOLPMT3_Uer: dolichyl-phosphate-mannose-glycolipid alpha-mannosyltransferase (uterus) | dolichyl D-mannosyl phosphate + (alpha-D-mannosyl)(6)-beta-D-mannosyldiacetylchitobiosyldiphosphodolichol => dolichyl phosphate(2-) + 2 H+ + (alpha-D-mannosyl)(7)-beta-D-mannosyldiacetylchitobiosyldiphosphodolichol | endoplasmic reticulum | - | - | -
DOLPMT4_Uer: dolichyl-phosphate-mannose-glycolipid alpha-mannosyltransferase (uterus) | dolichyl D-mannosyl phosphate + (alpha-D-mannosyl)(7)-beta-D-mannosyldiacetylchitobiosyldiphosphodolichol => dolichyl phosphate(2-) + 2 H+ + (alpha-D-mannosyl)(8)-beta-D-mannosyldiacetylchitobiosyldiphosphodolichol | endoplasmic reticulum | - | - | -

Genes: HGNC:23157, HGNC:23161, HGNC:23162, HGNC:4019, HGNC:924, HGNC:925, HGNC:926, HGNC:928, HGNC:6824, HGNC:6825, HGNC:7044, HGNC:7047, HGNC:7048, HGNC:7046, HGNC:7049, HGNC:7045, HGNC:6823, HGNC:24862, HGNC:4138, HGNC:941, HGNC:19080, HGNC:6821, HGNC:6822, HGNC:10860